One subsystem of Clostridium_innocuum_HFG2 (aitorres2/Analysis-of-Metabolic-Interactions-in-a-Synthetic-Consortium-Including-Butyrogenic-Gut-Microbes), a genome-scale metabolic model of [Clostridium] innocuum: 7 reactions and 2 genes.

reaction | equation | compartment | EC | gene rule | PMID
Carbamoyl-phosphate:L-ornithine carbamoyltransferase | Carbamoylphosphate + Ornithine <-> Phosphate + H+ + Citrulline | cytosol | 2.1.3.3 | contig_5_14227_13328 | -
trans-4-Hydroxy-L-proline:NAD+ 5-oxidoreductase | NAD + trans-4-Hydroxy-L-proline -> 2 H+ + NADH + 3-Hydroxy-L-1-pyrroline-5-carboxylate | cytosol | 1.5.1.2 | contig_30_36273_37076 | -
trans-4-Hydroxy-L-proline:NADP+ 5-oxidoreductase | NADP + trans-4-Hydroxy-L-proline -> 2 H+ + NADPH + 3-Hydroxy-L-1-pyrroline-5-carboxylate | cytosol | 1.5.1.2 | contig_30_36273_37076 | -
L-glutamate 5-semialdehyde dehydratase (spontaneous) | L-Glutamate5-semialdehyde -> H2O + H+ + 1-Pyrroline-5-carboxylate | cytosol | - | - | -
L-Proline:NAD+ 5-oxidoreductase | 2 H+ + NADH + 1-Pyrroline-5-carboxylate -> NAD + L-Proline | cytosol | 1.5.1.2 | contig_30_36273_37076 | -
proline oxidase | L-Proline + Ubiquinone-8 -> H+ + 1-Pyrroline-5-carboxylate + Ubiquinol-8 | cytosol | 1.5.1.2 | contig_30_36273_37076 | -
L-Proline:NADP+ 5-oxidoreductase | 2 H+ + NADPH + 1-Pyrroline-5-carboxylate -> NADP + L-Proline | cytosol | 1.5.1.2 | contig_30_36273_37076 | -

Genes: contig_30_36273_37076, contig_5_14227_13328

Subsystem: PWY-8187